One subsystem of Path2Models BMID000000142227, a genome-scale metabolic model of Salmonella enterica subsp. enterica serovar Javiana str. CFSAN001992: 1 reaction and 2 genes.
The model assigns no subsystems; reactions are grouped by the KEGG pathway of their KEGG reaction, so a group may be only a fragment of its pathway. Arrows are two-way because the pipeline did not curate directions.

1. R05506, EC 2.3.1.-, 2.3.1.16
   CoA + 3-oxo-3-phenylpropionyl-CoA <=> acetyl-CoA(4-) + benzoyl-CoA  (intracellular)
   Genes: MetaCyc_GH9O_576_MONOMER or MetaCyc_GH9O_4928_MONOMER

Subsystem: Ethylbenzene degradation